Phenylobacterium-zucineum (paromita98/RECONSTRUCTION-OF-GENOME-SCALE-METABOLIC-MODEL): 2-oxoisovalerate decarboxylation to isobutanoyl-CoA
Organism: Phenylobacterium zucineum
21 reactions and 9 genes.

1. pyruvate:NAD+ 2-oxidoreductase (CoA-acetylating), EC 1.8.1.4, 1.6.4.3
   Pyruvate + NAD + CoA => CO2 + NADH + Acetyl-CoA  (cytosol)
   Genes: NC_011144_1_1950188_1948800 or NC_011144_1_3781270_3779891

2. glycine synthase, EC 1.4.4.2
   NAD + Glycine + Tetrahydrofolate => CO2 + NH3 + NADH + 5-10-Methylenetetrahydrofolate  (cytosol)
   Genes: (NC_011144_1_624366_622945 and NC_011144_1_625784_624465) or NC_011144_1_1950188_1948800 or NC_011144_1_3781270_3779891 or NC_011144_1_627615_626527

3. Dihydrolipoamide:NAD+ oxidoreductase, EC 1.8.1.4, 1.6.4.3
   NAD + Dihydrolipoamide <=> H+ + NADH + Lipoamide  (cytosol)
   Genes: NC_011144_1_1950188_1948800 or NC_011144_1_3781270_3779891

4. 3-methyl-2-oxobutanoate:[dihydrolipoyllysine-residue (2-methylpropanoyl)transferase] lipoyllysine 2-oxidoreductase (decarboxylating, acceptor-2-methylpropanoylating), EC 1.2.4.4, 1.2.4.3
   H+ + 3-Methyl-2-oxobutanoate + Lipoamide => CO2 + S-(2-Methylpropionyl)-dihydrolipoamide  (cytosol)
   Genes: NC_011144_1_1953383_1952433 or NC_011144_1_2394185_2395129

5. 2-methylpropanoyl-CoA:enzyme N6-(dihydrolipoyl)lysine S-(2-methylpropanoyl)transferase, EC 2.3.1.168
   Isobutyryl-CoA + Dihydrolipoamide <=> CoA + S-(2-Methylpropionyl)-dihydrolipoamide  (cytosol)

6. rxn07431, EC 1.2.4.4, 1.2.4.3
   Lipoamide + 2-Methyl-1-hydroxypropyl-TPP <=> TPP + S-(2-Methylpropionyl)-dihydrolipoamide  (cytosol)
   Genes: NC_011144_1_1953383_1952433 or NC_011144_1_2394185_2395129

7. rxn07430, EC 1.2.4.4, 1.2.4.3
   H+ + TPP + 3-Methyl-2-oxobutanoate => CO2 + 2-Methyl-1-hydroxypropyl-TPP  (cytosol)
   Genes: NC_011144_1_1953383_1952433 or NC_011144_1_2394185_2395129

8. rxn07432, EC 1.2.4.4, 1.2.4.3
   H+ + TPP + 4MOP => CO2 + 3-Methyl-1-hydroxybutyl-TPP  (cytosol)
   Genes: NC_011144_1_1953383_1952433 or NC_011144_1_2394185_2395129

9. rxn07433, EC 1.2.4.4, 1.2.4.3
   Lipoamide + 3-Methyl-1-hydroxybutyl-TPP <=> TPP + S-(3-Methylbutanoyl)-dihydrolipoamide-E  (cytosol)
   Genes: NC_011144_1_1953383_1952433 or NC_011144_1_2394185_2395129

10. rxn07434, EC 1.2.4.4, 1.2.4.3
   H+ + TPP + 3MOP => CO2 + 2-Methyl-1-hydroxybutyl-TPP  (cytosol)
   Genes: NC_011144_1_1953383_1952433 or NC_011144_1_2394185_2395129

11. rxn07435, EC 1.2.4.4, 1.2.4.3
   Lipoamide + 2-Methyl-1-hydroxybutyl-TPP <=> TPP + S-(2-Methylbutanoyl)-dihydrolipoamide-E  (cytosol)
   Genes: NC_011144_1_1953383_1952433 or NC_011144_1_2394185_2395129

12. (S)-2-methylbutanoyl-CoA:enzyme N6-(dihydrolipoyl)lysine S-(2-methylbutanoyl)transferase, EC 2.3.1.168
   Dihydrolipoamide + 2-Methylbutyryl-CoA <=> CoA + S-(2-Methylbutanoyl)-dihydrolipoamide-E  (cytosol)

13. 3-methylbutanoyl-CoA:enzyme N6-(dihydrolipoyl)lysine S-(3-methylbutanoyl)transferase, EC 2.3.1.168
   Isovaleryl-CoA + Dihydrolipoamide <=> CoA + S-(3-Methylbutanoyl)-dihydrolipoamide-E  (cytosol)

14. 4-methyl-2-oxopentanoate:[dihydrolipoyllysine-residue (2-methylpropanoyl)transferase] lipoyllysine 2-oxidoreductase (decarboxylating, acceptor-2-methylpropanoylating), EC 1.2.4.4, 1.2.4.3
   H+ + 4MOP + Lipoamide => CO2 + S-(3-Methylbutanoyl)-dihydrolipoamide-E  (cytosol)
   Genes: NC_011144_1_1953383_1952433 or NC_011144_1_2394185_2395129

15. (S)-3-Methyl-2-oxopentanoate:[dihydrolipoyllysine-residue (2-methylpropanoyl)transferase] lipoyllysine 2-oxidoreductase (decarboxylating, acceptor-2-methylpropanoylating), EC 1.2.4.4, 1.2.4.3
   H+ + Lipoamide + 3MOP => CO2 + S-(2-Methylbutanoyl)-dihydrolipoamide-E  (cytosol)
   Genes: NC_011144_1_1953383_1952433 or NC_011144_1_2394185_2395129

16. 2-oxoadipate dehydrogenase complex, EC 1.2.4.2
   H+ + NAD + CoA + 2-Oxoadipate => CO2 + NADH + Glutaryl-CoA  (cytosol)
   Genes: NC_011144_1_149145_152048 or NC_011144_1_152124_153395 or NC_011144_1_1950188_1948800 or NC_011144_1_3781270_3779891

17. branched chain alpha-keto acid dehydrogenase E2 subunit (din3), EC 2.3.1.168
   Dihydrolipoamide + 2-Methylbutyryl-CoA <=> CoA + S-(2-Methylbutanoyl)-dihydrolipoamide  (cytosol)

18. branched chain alpha-keto acid dehydrogenase E2 subunit (din3), EC 2.3.1.168
   Isovaleryl-CoA + Dihydrolipoamide <=> CoA + S-(3-Methylbutanoyl)-dihydrolipoamide  (cytosol)

19. dihydrolipoylprotein:NAD+ oxidoreductase, EC 1.8.1.4, 1.6.4.3
   NAD + Dihydrolipolprotein <=> H+ + NADH + Lipoylprotein  (cytosol)
   Genes: NC_011144_1_1950188_1948800 or NC_011144_1_3781270_3779891

20. 2-Oxoglutarate dehydrogenase complex, EC 1.2.4.2
   NAD + 2-Oxoglutarate + CoA => CO2 + NADH + Succinyl-CoA  (cytosol)
   Genes: NC_011144_1_149145_152048 or NC_011144_1_152124_153395 or NC_011144_1_1950188_1948800 or NC_011144_1_3781270_3779891

21. enzyme N6-(dihydrolipoyl)lysine:NAD+ oxidoreductase, EC 1.8.1.4, 1.6.4.3
   NAD + Dihydrolipoamide-E <=> H+ + NADH + Enzyme N6-(lipoyl)lysine  (cytosol)
   Genes: NC_011144_1_1950188_1948800 or NC_011144_1_3781270_3779891